AGORA2 Clostridium perfringens SM101: Glycerophospholipid metabolism (part 2 of 2)
Organism: Clostridium perfringens SM101
164 reactions and 19 genes.

- 1,2-Dianteisoheptadecanoyl-sn-glycerol + UDPglucose <=> proton + Monoglucosyl-1,2 dianteisoheptadecanoylglycerol + UDP in the cytosol. anteisoheptadecanoyl-UDP-glucosyltransferase (monoglucosyl), no gene assigned.
- Monoglucosyl-1,2 dianteisoheptadecanoylglycerol + UDPglucose <=> Diglucosyl-1,2 dianteisoheptadecanoylglycerol + proton + UDP in the cytosol. anteisoheptadecanoyl-UDP-glucosyltransferase (diglucosyl), no gene assigned.
- 1,2-Dianteisoheptadecanoyl-sn-glycerol + ATP => ADP + proton + 1,2-dianteisoheptadecanoyl-sn-glycerol 3-phosphate (14-methyl-hexadecanoyl, anteiso-C17) in the cytosol. anteisoheptadecanoyl-Diacylglycerol kinase (EC 2.7.1.107), encoded by CPR_RS09950.
- Glycerol 3-phosphate + proton + fa1coa,Iso-C14:0 CoA Isotetradecanoyl-CoA => 1-isotetradecanoyl-sn-glycerol 3-phosphate (12-methyl-tridecanoyl, iso-C14) + Coenzyme A in the cytosol. isotetradecanoyl-glycerol-3-phosphate O-acyltransferase (EC 2.3.1.15), encoded by CPR_RS08455 and unknown gene.
- 1-isotetradecanoyl-sn-glycerol 3-phosphate (12-methyl-tridecanoyl, iso-C14) + fa1coa,Iso-C14:0 CoA Isotetradecanoyl-CoA => Coenzyme A + proton + 1,2-diisotetradecanoyl-sn-glycerol 3-phosphate (12-methyl-tridecanoyl, iso-C14) in the cytosol. isotetradecanoyl-1-acylglycerol-3-phosphate O-acyltransferase (EC 2.3.1.51), encoded by CPR_RS07045 or CPR_RS06605.
- CTP + proton + 1,2-diisotetradecanoyl-sn-glycerol 3-phosphate (12-methyl-tridecanoyl, iso-C14) => CDP-1,2-diisotetradecanoylglycerol (12-methyl-tridecanoyl, iso-C14) + Diphosphate in the cytosol. isotetradecanoyl-phosphatidate cytidylyltransferase (EC 2.7.7.41), encoded by CPR_RS08325.
- CDP-1,2-diisotetradecanoylglycerol (12-methyl-tridecanoyl, iso-C14) + Glycerol 3-phosphate => CMP + proton + Phosphatidylglycerophosphate (12-methyltridecanoyl, iso-C14) in the cytosol. isotetradecanoyl-CDPdiacylglycerolsn-glycerol-3-phosphate 3-phosphatidyltransferase (EC 2.7.8.5), encoded by CPR_RS08220 or CPR_RS02805.
- CDP-1,2-diisotetradecanoylglycerol (12-methyl-tridecanoyl, iso-C14) + L-serine => CMP + proton + Phosphatidylserine (12-methyl-tridecanoyl, iso-C14) in the cytosol. isotetradecanoyl-CDPdiacylglycerol-serine O-phosphatidyltransferase (EC 2.7.8.8), encoded by CPR_RS06655.
- Glycerol 3-phosphate + proton + fa3coa,Iso-C15:0 CoA Isopentadecanoyl-CoA => 1-isopentadecanoyl-sn-glycerol 3-phosphate (13-methyl-tetradecanoyl, iso-C15) + Coenzyme A in the cytosol. isopentadecanoyl-glycerol-3-phosphate O-acyltransferase (EC 2.3.1.15), encoded by unknown gene and CPR_RS08455.
- 1-isopentadecanoyl-sn-glycerol 3-phosphate (13-methyl-tetradecanoyl, iso-C15) + fa3coa,Iso-C15:0 CoA Isopentadecanoyl-CoA => Coenzyme A + proton + 1,2-diisopentadecanoyl-sn-glycerol 3-phosphate (13-methyl-tetradecanoyl, iso-C15) in the cytosol. isopentadecanoyl-1-acylglycerol-3-phosphate O-acyltransferase (EC 2.3.1.51), encoded by CPR_RS07045 or CPR_RS06605.
- CTP + proton + 1,2-diisopentadecanoyl-sn-glycerol 3-phosphate (13-methyl-tetradecanoyl, iso-C15) => CDP-1,2-diisopentadecanoylglycerol (13-methyl-tetradecanoyl, iso-C15) + Diphosphate in the cytosol. isopentadecanoyl-phosphatidate cytidylyltransferase (EC 2.7.7.41), encoded by CPR_RS08325.
- CDP-1,2-diisopentadecanoylglycerol (13-methyl-tetradecanoyl, iso-C15) + Glycerol 3-phosphate => CMP + proton + Phosphatidylglycerophosphate (13-methyltetradecanoyl, iso-C15) in the cytosol. isopentadecanoyl-CDPdiacylglycerolsn-glycerol-3-phosphate 3-phosphatidyltransferase (EC 2.7.8.5), encoded by CPR_RS08220 or CPR_RS02805.
- CDP-1,2-diisopentadecanoylglycerol (13-methyl-tetradecanoyl, iso-C15) + L-serine => CMP + proton + Phosphatidylserine (13-methyl-tetradecanoyl, iso-C15) in the cytosol. isopentadecanoyl-CDPdiacylglycerol-serine O-phosphatidyltransferase (EC 2.7.8.8), encoded by CPR_RS06655.
- Glycerol 3-phosphate + proton + fa6coa,Iso-C16:0 CoA Isohexadecanoyl-CoA => 1-isohexadecanoyl-sn-glycerol 3-phosphate (14-methyl-pentadecanoyl, iso-C16) + Coenzyme A in the cytosol. isohexadecanoyl-glycerol-3-phosphate O-acyltransferase (EC 2.3.1.15), encoded by CPR_RS08455 and unknown gene.
- 1-isohexadecanoyl-sn-glycerol 3-phosphate (14-methyl-pentadecanoyl, iso-C16) + fa6coa,Iso-C16:0 CoA Isohexadecanoyl-CoA => Coenzyme A + proton + 1,2-diisohexadecanoyl-sn-glycerol 3-phosphate (14-methyl-pentadecanoyl, iso-C16) in the cytosol. isohexadecanoyl-1-acylglycerol-3-phosphate O-acyltransferase (EC 2.3.1.51), encoded by CPR_RS06605 or CPR_RS07045.
- CTP + proton + 1,2-diisohexadecanoyl-sn-glycerol 3-phosphate (14-methyl-pentadecanoyl, iso-C16) => CDP-1,2-diisohexadecanoylglycerol (14-methyl-pentadecanoyl, iso-C16) + Diphosphate in the cytosol. isohexadecanoyl-phosphatidate cytidylyltransferase (EC 2.7.7.41), encoded by CPR_RS08325.
- CDP-1,2-diisohexadecanoylglycerol (14-methyl-pentadecanoyl, iso-C16) + Glycerol 3-phosphate => CMP + proton + Phosphatidylglycerophosphate (14-methylpentadecanoyl, iso-C16) in the cytosol. isohexadecanoyl-CDPdiacylglycerolsn-glycerol-3-phosphate 3-phosphatidyltransferase (EC 2.7.8.5), encoded by CPR_RS08220 or CPR_RS02805.
- CDP-1,2-diisohexadecanoylglycerol (14-methyl-pentadecanoyl, iso-C16) + L-serine => CMP + proton + Phosphatidylserine (14-methyl-pentadecanoyl, iso-C16) in the cytosol. isohexadecanoyl-CDPdiacylglycerol-serine O-phosphatidyltransferase (EC 2.7.8.8), encoded by CPR_RS06655.
- Glycerol 3-phosphate + fa11coa, Iso-C17:0 CoA Isoheptadecanoyl-CoA => 1-isoheptadecanoyl-sn-glycerol 3-phosphate (15-methyl-hexadecanoyl, iso-C17) + Coenzyme A in the cytosol. isoheptadecanoyl-glycerol-3-phosphate O-acyltransferase (EC 2.3.1.15), encoded by unknown gene and CPR_RS08455.
- 1-isoheptadecanoyl-sn-glycerol 3-phosphate (15-methyl-hexadecanoyl, iso-C17) + fa11coa, Iso-C17:0 CoA Isoheptadecanoyl-CoA => Coenzyme A + 1,2-diisoheptadecanoyl-sn-glycerol 3-phosphate (15-methyl-hexadecanoyl, iso-C17) in the cytosol. isoheptadecanoyl-1-acylglycerol-3-phosphate O-acyltransferase (EC 2.3.1.51), encoded by CPR_RS07045 or CPR_RS06605.
- CTP + proton + 1,2-diisoheptadecanoyl-sn-glycerol 3-phosphate (15-methyl-hexadecanoyl, iso-C17) => CDP-1,2-diisoheptadecanoylglycerol (15-methyl-hexadecanoyl, iso-C17) + Diphosphate in the cytosol. isoheptadecanoyl-phosphatidate cytidylyltransferase (EC 2.7.7.41), encoded by CPR_RS08325.
- CDP-1,2-diisoheptadecanoylglycerol (15-methyl-hexadecanoyl, iso-C17) + Glycerol 3-phosphate => CMP + proton + Phosphatidylglycerophosphate (15-methyl-hexadecanoyl, iso-C17) in the cytosol. isoheptadecanoyl-CDPdiacylglycerolsn-glycerol-3-phosphate 3-phosphatidyltransferase (EC 2.7.8.5), encoded by CPR_RS02805 or CPR_RS08220.
- Water + Phosphatidylglycerophosphate (15-methyl-hexadecanoyl, iso-C17) => Phosphatidylglycerol (15-methyl-hexadecanoyl, iso-C17) + hydrogenphosphate in the cytosol. isoheptadecanoyl-Phosphatidylglycerophosphate phosphohydrolase (EC 3.1.3.27), no gene assigned.
- CDP-1,2-diisoheptadecanoylglycerol (15-methyl-hexadecanoyl, iso-C17) + L-serine => CMP + proton + Phosphatidylserine (15-methyl-hexadecanoyl, iso-C17) in the cytosol. isoheptadecanoyl-CDPdiacylglycerol-serine O-phosphatidyltransferase (EC 2.7.8.8), encoded by CPR_RS06655.
- proton + Phosphatidylserine (15-methyl-hexadecanoyl, iso-C17) => Carbon dioxide + Phosphatidylethanolamine (15-methyl-hexadecanoyl, iso-C17) in the cytosol. isoheptadecanoyl-phosphatidylserine decarboxylase (EC 4.1.1.65), no gene assigned.
- Water + 1,2-diisoheptadecanoyl-sn-glycerol 3-phosphate (15-methyl-hexadecanoyl, iso-C17) => 1,2-Diisoheptadecanoyl-sn-glycerol + hydrogenphosphate in the cytosol. isoheptadecanoyl-phosphatidic acid phosphatase (EC 3.1.3.4), no gene assigned.
- 1,2-Diisoheptadecanoyl-sn-glycerol + ATP => ADP + proton + 1,2-diisoheptadecanoyl-sn-glycerol 3-phosphate (15-methyl-hexadecanoyl, iso-C17) in the cytosol. isoheptadecanoyl-Diacylglycerol kinase (EC 2.7.1.107), encoded by CPR_RS09950.
- CTP + Glycerol 3-phosphate + proton => CDPglycerol + Diphosphate in the cytosol. glycerol-3-phosphate cytidylyltransferase (EC 2.7.7.39), no gene assigned.
- Glycerol 3-phosphate + Nicotinamide adenine dinucleotide <=> Dihydroxyacetone phosphate + proton + Nicotinamide adenine dinucleotide - reduced in the cytosol. Glycerol-3-Phosphate Dehydrogenase (NAD) (EC 1.1.1.94), encoded by CPR_RS08625.
- Glycerol 3-phosphate + Nicotinamide adenine dinucleotide phosphate => Dihydroxyacetone phosphate + proton + Nicotinamide adenine dinucleotide phosphate - reduced in the cytosol. glycerol-3-phosphate dehydrogenase (NADP) (EC 1.1.1.94), encoded by CPR_RS08625.
- CDP-1,2-dioctadecanoylglycerol + L-serine => CMP + proton + phosphatidylserine (dioctadecanoyl, n-C18:0) in the cytosol. Phosphatidylserine syntase (n-C18:0) (EC 2.7.8.8), encoded by CPR_RS06655.
- proton + phosphatidylserine (dioctadecanoyl, n-C18:0) => Carbon dioxide + phosphatidylethanolamine (dioctadecanoyl, n-C18:0) in the cytosol. Phosphatidylserine decarboxylase (n-C18:0) (EC 4.1.1.65), no gene assigned.
- Acetyl-CoA + Water + 2,3,4,5-Tetrahydrodipicolinate <=> N Acetyl L 2 amino 6 oxopimelate + Coenzyme A in the cytosol. apolipoprotein N acyl transferase (EC 2.3.1.-), encoded by 289380.15.1850.peg.
- 1,2-Diacyl-sn-glycerol (didodecanoyl, n-C12:0) + ATP => ADP + proton + 1,2-didodecanoyl-sn-glycerol 3-phosphate in the cytosol. diacylglycerol kinase (n-C12:0) (EC 2.7.1.107), encoded by CPR_RS09950.
- 1,2-Diacyl-sn-glycerol (ditetradecanoyl, n-C14:0) + ATP => ADP + proton + 1,2-ditetradecanoyl-sn-glycerol 3-phosphate in the cytosol. diacylglycerol kinase (n-C14:0) (EC 2.7.1.107), encoded by CPR_RS09950.
- 1,2-Diacyl-sn-glycerol (ditetradec-7-enoyl, n-C14:1) + ATP => ADP + proton + 1,2-ditetradec-7-enoyl-sn-glycerol 3-phosphate in the cytosol. diacylglycerol kinase (n-C14:1) (EC 2.7.1.107), encoded by CPR_RS09950.
- 1,2-Diacyl-sn-glycerol (dihexadecanoyl, n-C16:0) + ATP => ADP + proton + 1,2-dihexadecanoyl-sn-glycerol 3-phosphate in the cytosol. diacylglycerol kinase (n-C16:0) (EC 2.7.1.107), encoded by CPR_RS09950.
- 1,2-Diacyl-sn-glycerol (dihexadec-9-enoyl, n-C16:1) + ATP => ADP + proton + 1,2-dihexadec-9-enoyl-sn-glycerol 3-phosphate in the cytosol. diacylglycerol kinase (n-C16:1) (EC 2.7.1.107), encoded by CPR_RS09950.
- 1,2-Diacyl-sn-glycerol (dioctadec-11-enoyl, n-C18:1) + ATP => ADP + proton + 1,2-dioctadec-11-enoyl-sn-glycerol 3-phosphate in the cytosol. diacylglycerol kinase (n-C18:1) (EC 2.7.1.107), encoded by CPR_RS09950.
- sn-Glycero-3-phosphocholine + Water => Choline + Glycerol 3-phosphate + proton in the cytosol. Glycerophosphodiester Phosphodiesterase (Glycerophosphocholine) (EC 3.1.4.2, 3.1.4.46), encoded by CPR_RS02175.
- 1,2-Dianteisopentadecanoyl-sn-glycerol + ATP => ADP + proton + 1,2-dianteisopentadecanoyl-sn-glycerol 3-phosphate (12-methyl-tetradecanoyl, anteiso-C15) in the cytosol. anteisopentadecanoyl-Diacylglycerol kinase (EC 2.7.1.107), encoded by CPR_RS09950.
- 1,2-Diisohexadecanoyl-sn-glycerol + ATP => ADP + proton + 1,2-diisohexadecanoyl-sn-glycerol 3-phosphate (14-methyl-pentadecanoyl, iso-C16) in the cytosol. isohexadecanoyl-Diacylglycerol kinase (EC 2.7.1.107), encoded by CPR_RS09950.
- 1,2-Diisopentadecanoyl-sn-glycerol + ATP => ADP + proton + 1,2-diisopentadecanoyl-sn-glycerol 3-phosphate (13-methyl-tetradecanoyl, iso-C15) in the cytosol. isopentadecanoyl-Diacylglycerol kinase (EC 2.7.1.107), encoded by CPR_RS09950.
- 1,2-Diisotetradecanoyl-sn-glycerol + ATP => ADP + proton + 1,2-diisotetradecanoyl-sn-glycerol 3-phosphate (12-methyl-tridecanoyl, iso-C14) in the cytosol. isotetradecanoyl-Diacylglycerol kinase (EC 2.7.1.107), encoded by CPR_RS09950.
- 1-Acyl-sn-glycero-3-phosphoethanolamine (n-C12:0) + Water => laurate + sn-Glycero-3-phosphoethanolamine + proton in the cytosol. Lysophospholipase L1 (2-acylglycerophosphoethanolamine, n-C12:0) (EC 3.1.1.5), encoded by CPR_RS09780.
- sn-Glycero-3-phosphoethanolamine + Water => Ethanolamine + Glycerol 3-phosphate + proton in the cytosol. Glycerophosphodiester phosphodiesterase (Glycerophosphoethanolamine) (EC 3.1.4.46), encoded by CPR_RS02175.
- 1-Acyl-sn-glycero-3-phosphoethanolamine (n-C14:0) + Water => sn-Glycero-3-phosphoethanolamine + proton + tetradecanoate (n-C14:0) in the cytosol. Lysophospholipase L1 (2-acylglycerophosphoethanolamine, n-C14:0) (EC 3.1.1.5), encoded by CPR_RS09780.
- 1-Acyl-sn-glycero-3-phosphoethanolamine (n-C14:1) + Water => sn-Glycero-3-phosphoethanolamine + proton + tetradecenoate (n-C14:1) in the cytosol. Lysophospholipase L1 (2-acylglycerophosphoethanolamine, n-C14:1) (EC 3.1.1.5), encoded by CPR_RS09780.
- 1-Acyl-sn-glycero-3-phosphoethanolamine (n-C16:0) + Water => sn-Glycero-3-phosphoethanolamine + proton + Hexadecanoate (n-C16:0) in the cytosol. Lysophospholipase L1 (2-acylglycerophosphoethanolamine, n-C16:0) (EC 3.1.1.5), encoded by CPR_RS09780.
- 1-Acyl-sn-glycero-3-phosphoethanolamine (n-C16:1) + Water => sn-Glycero-3-phosphoethanolamine + proton + Hexadecenoate (n-C16:1) in the cytosol. Lysophospholipase L1 (2-acylglycerophosphoethanolamine, n-C16:1) (EC 3.1.1.5), encoded by CPR_RS09780.
- 1-Acyl-sn-glycero-3-phosphoethanolamine (n-C18:0) + Water => sn-Glycero-3-phosphoethanolamine + proton + octadecanoate (n-C18:0) in the cytosol. Lysophospholipase L1 (2-acylglycerophosphoethanolamine, n-C18:0) (EC 3.1.1.5), encoded by CPR_RS09780.
- 1-Acyl-sn-glycero-3-phosphoethanolamine (n-C18:1) + Water => sn-Glycero-3-phosphoethanolamine + proton + octadecenoate (n-C18:1) in the cytosol. Lysophospholipase L1 (2-acylglycerophosphoethanolamine, n-C18:1) (EC 3.1.1.5), encoded by CPR_RS09780.
- 1-Acyl-sn-glycero-3-phosphoglycerol (n-C12:0) + Water => laurate + Glycerophosphoglycerol + proton in the cytosol. Lysophospholipase L1 (2-acylglycerophosphoglycerol, n-C12:0) (EC 3.1.1.5), encoded by CPR_RS09780.
- Glycerophosphoglycerol + Water => Glycerol 3-phosphate + Glycerol + proton in the cytosol. Glycerophosphodiester phosphodiesterase (Glycerophosphoglycerol) (EC 3.1.4.46), encoded by CPR_RS02175.
- 1-Acyl-sn-glycero-3-phosphoglycerol (n-C14:0) + Water => Glycerophosphoglycerol + proton + tetradecanoate (n-C14:0) in the cytosol. Lysophospholipase L1 (2-acylglycerophosphoglycerol, n-C14:0) (EC 3.1.1.5), encoded by CPR_RS09780.
- 1-Acyl-sn-glycero-3-phosphoglycerol (n-C14:1) + Water => Glycerophosphoglycerol + proton + tetradecenoate (n-C14:1) in the cytosol. Lysophospholipase L1 (2-acylglycerophosphoglycerol, n-C14:1) (EC 3.1.1.5), encoded by CPR_RS09780.
- 1-Acyl-sn-glycero-3-phosphoglycerol (n-C16:0) + Water => Glycerophosphoglycerol + proton + Hexadecanoate (n-C16:0) in the cytosol. Lysophospholipase L1 (2-acylglycerophosphoglycerol, n-C16:0) (EC 3.1.1.5), encoded by CPR_RS09780.
- 1-Acyl-sn-glycero-3-phosphoglycerol (n-C16:1) + Water => Glycerophosphoglycerol + proton + Hexadecenoate (n-C16:1) in the cytosol. Lysophospholipase L1 (2-acylglycerophosphoglycerol, n-C16:1) (EC 3.1.1.5), encoded by CPR_RS09780.
- 1-Acyl-sn-glycero-3-phosphoglycerol (n-C18:0) + Water => Glycerophosphoglycerol + proton + octadecanoate (n-C18:0) in the cytosol. Lysophospholipase L1 (2-acylglycerophosphoglycerol, n-C18:0) (EC 3.1.1.5), encoded by CPR_RS09780.
- 1-Acyl-sn-glycero-3-phosphoglycerol (n-C18:1) + Water => Glycerophosphoglycerol + proton + octadecenoate (n-C18:1) in the cytosol. Lysophospholipase L1 (2-acylglycerophosphoglycerol, n-C18:1) (EC 3.1.1.5), encoded by CPR_RS09780.
- 2-dodecanoyl-sn-glycerol 3-phosphate + Water => laurate + Glycerol 3-phosphate + 2 proton in the cytosol. Lysophospholipase L2 (2-acylglycerophosphotidate, n-C12:0) (EC 3.1.1.5), encoded by CPR_RS09780.
- 2-tetradecanoyl-sn-glycerol 3-phosphate + Water => Glycerol 3-phosphate + 2 proton + tetradecanoate (n-C14:0) in the cytosol. Lysophospholipase L2 (2-acylglycerophosphotidate, n-C14:0) (EC 3.1.1.5), encoded by CPR_RS09780.
- 2-tetradec-7-enoyl-sn-glycerol 3-phosphate + Water => Glycerol 3-phosphate + 2 proton + tetradecenoate (n-C14:1) in the cytosol. Lysophospholipase L2 (2-acylglycerophosphotidate, n-C14:1) (EC 3.1.1.5), encoded by CPR_RS09780.
- 2-hexadecanoyl-sn-glycerol 3-phosphate + Water => Glycerol 3-phosphate + 2 proton + Hexadecanoate (n-C16:0) in the cytosol. Lysophospholipase L2 (2-acylglycerophosphotidate, n-C16:0) (EC 3.1.1.5), encoded by CPR_RS09780.
- 2-hexadec-9-enoyl-sn-glycerol 3-phosphate + Water => Glycerol 3-phosphate + 2 proton + Hexadecenoate (n-C16:1) in the cytosol. Lysophospholipase L2 (2-acylglycerophosphotidate, n-C16:1) (EC 3.1.1.5), encoded by CPR_RS09780.
- 2-octadecanoyl-sn-glycerol 3-phosphate + Water => Glycerol 3-phosphate + 2 proton + octadecanoate (n-C18:0) in the cytosol. Lysophospholipase L2 (2-acylglycerophosphotidate, n-C18:0) (EC 3.1.1.5), encoded by CPR_RS09780.
- 2-octadec-11-enoyl-sn-glycerol 3-phosphate + Water => Glycerol 3-phosphate + 2 proton + octadecenoate (n-C18:1) in the cytosol. Lysophospholipase L2 (2-acylglycerophosphotidate, n-C18:1) (EC 3.1.1.5), encoded by CPR_RS09780.
- 2-Acyl-sn-glycero-3-phosphoethanolamine (n-C12:0) + Water => laurate + sn-Glycero-3-phosphoethanolamine + proton in the cytosol. Lysophospholipase L2 (2-acylglycerophosphoethanolamine, n-C12:0) (EC 3.1.1.5), encoded by CPR_RS09780.
- 2-Acyl-sn-glycero-3-phosphoethanolamine (n-C14:0) + Water => sn-Glycero-3-phosphoethanolamine + proton + tetradecanoate (n-C14:0) in the cytosol. Lysophospholipase L2 (2-acylglycerophosphoethanolamine, n-C14:0) (EC 3.1.1.5), encoded by CPR_RS09780.
- 2-Acyl-sn-glycero-3-phosphoethanolamine (n-C14:1) + Water => sn-Glycero-3-phosphoethanolamine + proton + tetradecenoate (n-C14:1) in the cytosol. Lysophospholipase L2 (2-acylglycerophosphoethanolamine, n-C14:1) (EC 3.1.1.5), encoded by CPR_RS09780.
- 2-Acyl-sn-glycero-3-phosphoethanolamine (n-C16:0) + Water => sn-Glycero-3-phosphoethanolamine + proton + Hexadecanoate (n-C16:0) in the cytosol. Lysophospholipase L2 (2-acylglycerophosphoethanolamine, n-C16:0) (EC 3.1.1.5), encoded by CPR_RS09780.
- 2-Acyl-sn-glycero-3-phosphoethanolamine (n-C16:1) + Water => sn-Glycero-3-phosphoethanolamine + proton + Hexadecenoate (n-C16:1) in the cytosol. Lysophospholipase L2 (2-acylglycerophosphoethanolamine, n-C16:1) (EC 3.1.1.5), encoded by CPR_RS09780.
- 2-Acyl-sn-glycero-3-phosphoethanolamine (n-C18:0) + Water => sn-Glycero-3-phosphoethanolamine + proton + octadecanoate (n-C18:0) in the cytosol. Lysophospholipase L2 (2-acylglycerophosphoethanolamine, n-C18:0) (EC 3.1.1.5), encoded by CPR_RS09780.
- 2-Acyl-sn-glycero-3-phosphoethanolamine (n-C18:1) + Water => sn-Glycero-3-phosphoethanolamine + proton + octadecenoate (n-C18:1) in the cytosol. Lysophospholipase L2 (2-acylglycerophosphoethanolamine, n-C18:1) (EC 3.1.1.5), encoded by CPR_RS09780.
- 2-Acyl-sn-glycero-3-phosphoglycerol (n-C12:0) + Water => laurate + Glycerophosphoglycerol + proton in the cytosol. Lysophospholipase L2 (2-acylglycerophosphoglycerol, n-C12:0) (EC 3.1.1.5), encoded by CPR_RS09780.
- 2-Acyl-sn-glycero-3-phosphoglycerol (n-C14:0) + Water => Glycerophosphoglycerol + proton + tetradecanoate (n-C14:0) in the cytosol. Lysophospholipase L2 (2-acylglycerophosphoglycerol, n-C14:0) (EC 3.1.1.5), encoded by CPR_RS09780.
- 2-Acyl-sn-glycero-3-phosphoglycerol (n-C14:1) + Water => Glycerophosphoglycerol + proton + tetradecenoate (n-C14:1) in the cytosol. Lysophospholipase L2 (2-acylglycerophosphoglycerol, n-C14:1) (EC 3.1.1.5), encoded by CPR_RS09780.
- 2-Acyl-sn-glycero-3-phosphoglycerol (n-C16:0) + Water => Glycerophosphoglycerol + proton + Hexadecanoate (n-C16:0) in the cytosol. Lysophospholipase L2 (2-acylglycerophosphoglycerol, n-C16:0) (EC 3.1.1.5), encoded by CPR_RS09780.
- 2-Acyl-sn-glycero-3-phosphoglycerol (n-C16:1) + Water => Glycerophosphoglycerol + proton + Hexadecenoate (n-C16:1) in the cytosol. Lysophospholipase L2 (2-acylglycerophosphoglycerol, n-C16:1) (EC 3.1.1.5), encoded by CPR_RS09780.
- 2-Acyl-sn-glycero-3-phosphoglycerol (n-C18:0) + Water => Glycerophosphoglycerol + proton + octadecanoate (n-C18:0) in the cytosol. Lysophospholipase L2 (2-acylglycerophosphoglycerol, n-C18:0) (EC 3.1.1.5), encoded by CPR_RS09780.
- 2-Acyl-sn-glycero-3-phosphoglycerol (n-C18:1) + Water => Glycerophosphoglycerol + proton + octadecenoate (n-C18:1) in the cytosol. Lysophospholipase L2 (2-acylglycerophosphoglycerol, n-C18:1) (EC 3.1.1.5), encoded by CPR_RS09780.